Metabolic pathways - Rhopilema esculentum (part 8 of 8)
KEGG pathway res01100
Organism: Rhopilema esculentum (Eukaryotes > Animals > other Eumetazoa > Cnidarians)
The steps and any description are KEGG's general ones. This genome's genes are matched to them by orthology.
Only part of this genome's gene assignments is listed here.

Further reactions:
* N-Trimethyl-2-aminoethylphosphonate <=> CMP-N-trimethyl-2-aminoethylphosphonate. CTP + N-Trimethyl-2-aminoethylphosphonate <=> Diphosphate + CMP-N-trimethyl-2-aminoethylphosphonate (R02590, EC 2.7.7.15). Catalysed by choline-phosphate cytidylyltransferase: 135684981.
* CMP-N-trimethyl-2-aminoethylphosphonate <=> Diacylglyceryl-N-trimethyl-2-aminoethylphosphonate. CMP-N-trimethyl-2-aminoethylphosphonate + 1,2-Diacyl-sn-glycerol <=> CMP + Diacylglyceryl-N-trimethyl-2-aminoethylphosphonate (R04922, EC 2.7.8.2). Catalysed by diacylglycerol cholinephosphotransferase: 135686585, 135689605; choline/ethanolamine phosphotransferase: 135685994, 135685995, 135686583.
* beta-D-Fructose 6-phosphate <=> alpha-D-Glucose 6-phosphate. alpha-D-Glucose 6-phosphate <=> beta-D-Fructose 6-phosphate (R02740, EC 5.3.1.9). Catalysed by glucose-6-phosphate isomerase: 135691129.
* 2-Deoxy-D-ribose 1-phosphate <=> 2-Deoxy-D-ribose 5-phosphate (R02749, EC 5.4.2.7). Catalysed by phosphoglucomutase / phosphopentomutase: 135686486.
* 2-Deoxy-D-ribose 5-phosphate <=> D-Glyceraldehyde 3-phosphate. 2-Deoxy-D-ribose 5-phosphate <=> D-Glyceraldehyde 3-phosphate + Acetaldehyde (R01066, EC 4.1.2.4). Catalysed by deoxyribose-phosphate aldolase: 135691175.
* 2-Deoxy-D-ribose 5-phosphate <=> Deoxyribose. 2-Deoxy-D-ribose 5-phosphate + ADP <=> Deoxyribose + ATP (R02750, EC 2.7.1.15). Catalysed by ribokinase: 135685970.
* P1,P4-Bis(5'-xanthosyl) tetraphosphate <=> XTP. P1,P4-Bis(5'-xanthosyl) tetraphosphate + H2O <=> XTP + Xanthosine 5'-phosphate (R02805, EC 3.6.1.17). Catalysed by bis(5'-nucleosidyl)-tetraphosphatase: 135687003.
* XTP <=> Xanthosine 5'-phosphate. XTP + H2O <=> Xanthosine 5'-phosphate + Diphosphate (R02720, EC 3.6.1.66). Catalysed by XTP/dITP diphosphohydrolase: 135693248.
* 5-Hydroxyindoleacetaldehyde <=> Serotonin. Serotonin + H2O + Oxygen <=> 5-Hydroxyindoleacetaldehyde + Ammonia + Hydrogen peroxide (R02908, EC 1.4.3.4). Catalysed by monoamine oxidase: 135682505.
* Leukotriene B4 <=> Leukotriene A4. Leukotriene A4 + H2O <=> Leukotriene B4 (R03057, EC 3.3.2.6). Catalysed by leukotriene-A4 hydrolase: 135692589.
* Leukotriene A4 <=> 5(S)-HPETE. 5(S)-HPETE <=> Leukotriene A4 + H2O (R03058, EC 1.13.11.34). Catalysed by arachidonate 5-lipoxygenase: 135682413, 135687175, 135689805.
* 5(S)-HPETE <=> Arachidonate. Arachidonate + Oxygen <=> 5(S)-HPETE (R01595, EC 1.13.11.34). Catalysed by arachidonate 5-lipoxygenase: 135682413, 135687175, 135689805.
* 4-Trimethylammoniobutanal <=> 4-Trimethylammoniobutanoate. 4-Trimethylammoniobutanal + NAD+ + H2O <=> 4-Trimethylammoniobutanoate + NADH + H+ (R03283, EC 1.2.1.3, 1.2.1.47). Catalysed by aldehyde dehydrogenase (NAD+): 135682462, 135683894, 135683895, 135687782, 135687824; aldehyde dehydrogenase family 9 member A1: 135693315; aldehyde dehydrogenase family 7 member A1: 135687624.
* 4-Trimethylammoniobutanoate <=> Carnitine. 4-Trimethylammoniobutanoate + 2-Oxoglutarate + Oxygen <=> Carnitine + Succinate + CO2 (R02397, EC 1.14.11.1). Catalysed by gamma-butyrobetaine dioxygenase: 135690553, 135693464, 135693874, 135694064, 135694066.
* Pseudouridine <=> Pseudouridine 5'-phosphate. ATP + Pseudouridine <=> ADP + Pseudouridine 5'-phosphate (R03315, EC 2.7.1.83). Catalysed by pseudouridylate synthase / pseudouridine kinase: 135689553.
* Protein lysine <=> Procollagen 5-hydroxy-L-lysine. Protein lysine + 2-Oxoglutarate + Oxygen <=> Procollagen 5-hydroxy-L-lysine + Succinate + CO2 (R03376, EC 1.14.11.4). Catalysed by lysyl hydroxylase/galactosyltransferase/glucosyltransferase: 135688088.
* Procollagen 5-hydroxy-L-lysine <=> 5-(D-Galactosyloxy)-L-lysine-procollagen. UDP-alpha-D-galactose + Procollagen 5-hydroxy-L-lysine <=> UDP + 5-(D-Galactosyloxy)-L-lysine-procollagen (R03380, EC 2.4.1.50). Catalysed by collagen beta-1,O-galactosyltransferase: 135693998; lysyl hydroxylase/galactosyltransferase/glucosyltransferase: 135688088.
* L-Hydroxylysine <=> 5-Phosphooxy-L-lysine. GTP + L-Hydroxylysine <=> GDP + 5-Phosphooxy-L-lysine (R03378, EC 2.7.1.81). Catalysed by hydroxylysine kinase: 135681035, 135681036, 135681037, 135696734, 135696735.
* 1-(1-Alkenyl)-sn-glycero-3-phosphoethanolamine <=> sn-Glycero-3-phosphoethanolamine. 1-(1-Alkenyl)-sn-glycero-3-phosphoethanolamine + H2O <=> Aldehyde + sn-Glycero-3-phosphoethanolamine (R03415, EC 3.3.2.2). Catalysed by alkenylglycerophosphocholine hydrolase: 135695614.
* N6,N6,N6-Trimethyl-L-lysine <=> (3S)-3-Hydroxy-N6,N6,N6-trimethyl-L-lysine. N6,N6,N6-Trimethyl-L-lysine + 2-Oxoglutarate + Oxygen <=> (3S)-3-Hydroxy-N6,N6,N6-trimethyl-L-lysine + Succinate + CO2 (R03451, EC 1.14.11.8). Catalysed by trimethyllysine dioxygenase: 135691223.
* 1D-myo-Inositol 3,4,5,6-tetrakisphosphate <=> 1D-myo-Inositol 1,3,4,5,6-pentakisphosphate. ATP + 1D-myo-Inositol 3,4,5,6-tetrakisphosphate <=> ADP + 1D-myo-Inositol 1,3,4,5,6-pentakisphosphate (R03479, EC 2.7.1.134). Catalysed by inositol-1,3,4-trisphosphate 5/6-kinase / inositol-tetrakisphosphate 1-kinase: 135691611, 135695336.
* Phylloquinone <=> Vitamin K1 epoxide. Phylloquinone + Oxidized dithiothreitol + H2O <=> Vitamin K1 epoxide + Dithiothreitol (R03511, EC 1.17.4.4). Catalysed by vitamin-K-epoxide reductase (warfarin-sensitive): 135683730.
* Vitamin K1 epoxide <=> Phylloquinol. Gla protein + Vitamin K1 epoxide + H2O <=> Gla protein precursor + Phylloquinol + CO2 + Oxygen (R05144, EC 4.1.1.90). Catalysed by vitamin K-dependent gamma-carboxylase: 135688232.
* 2-Hydroxyglutarate <=> 2-Oxoglutarate. 2-Hydroxyglutarate + FAD <=> 2-Oxoglutarate + FADH2 (R03534, EC 1.1.99.2). Catalysed by 2-hydroxyglutarate dehydrogenase: 135689814.
* Carbamate <=> Carbamoyl phosphate. ATP + Carbamate <=> ADP + Carbamoyl phosphate (R01395, EC 6.3.5.5). Catalysed by carbamoyl-phosphate synthase / aspartate carbamoyltransferase / dihydroorotase: 135688841.
* L-Selenocysteine <=> L-Alanine + Hydrogen selenide. L-Selenocysteine + Reduced acceptor <=> Hydrogen selenide + L-Alanine + Acceptor (R03599, EC 4.4.1.16). Catalysed by selenocysteine lyase: 135690868.
* Hydrogen selenide <=> Selenophosphoric acid. ATP + Hydrogen selenide + H2O <=> AMP + Selenophosphoric acid + Orthophosphate (R03595, EC 2.7.9.3). Catalysed by selenide, water dikinase: 135692724.
* Selenophosphoric acid <=> L-Selenocysteinyl-tRNA(Sec). O-Phosphoseryl-tRNA(Sec) + Selenophosphoric acid + H2O <=> L-Selenocysteinyl-tRNA(Sec) + 2 Orthophosphate (R08224, EC 2.9.1.2). Catalysed by O-phospho-L-seryl-tRNASec:L-selenocysteinyl-tRNA synthase: 135696408.
* Linoleate <=> Phosphatidylcholine. Phosphatidylcholine + H2O <=> 1-Acyl-sn-glycero-3-phosphocholine + Linoleate (R07064, EC 3.1.1.4). Catalysed by secretory phospholipase A2: 135681022, 135684208, 135684221, 135688785, 135689109, 135690794; calcium-independent phospholipase A2: 135692311.
* Glutaminyl-tRNA <=> L-Glutamine. ATP + L-Glutamine + tRNA(Gln) <=> AMP + Diphosphate + Glutaminyl-tRNA (R03652, EC 6.1.1.18). Catalysed by glutaminyl-tRNA synthetase: 135692623.
* 2-Dehydro-3-deoxy-L-fuconate <=> L-Fuconate. L-Fuconate <=> 2-Dehydro-3-deoxy-L-fuconate + H2O (R03688, EC 4.2.1.68). Catalysed by L-fuconate dehydratase: 135689162.
* Aminoacetone <=> Methylglyoxal. Aminoacetone + H2O + Oxygen <=> Methylglyoxal + Ammonia + Hydrogen peroxide (R02529, EC 1.4.3.4). Catalysed by monoamine oxidase: 135682505.
* Tryparedoxin <=> Tryparedoxin disulfide. 2'-Deoxyribonucleoside diphosphate + Tryparedoxin disulfide + H2O <=> Ribonucleoside diphosphate + Tryparedoxin (R08363, EC 1.17.4.1). Catalysed by ribonucleoside-diphosphate reductase subunit M1: 135686133; ribonucleoside-diphosphate reductase subunit M2: 135688721.
* Protein lysine <=> Protein N6-methyl-L-lysine. Protein lysine + S-Adenosyl-L-methionine <=> Protein N6-methyl-L-lysine + S-Adenosyl-L-homocysteine (R03875, EC 2.1.1.354, 2.1.1.355, 2.1.1.356, 2.1.1.357, 2.1.1.361, 2.1.1.364, 2.1.1.60). Catalysed by [histone H3]-lysine9 N-trimethyltransferase SUV39H: 135692902; [histone H3]-lysine9 N-trimethyltransferase EHMT: 135693921; [histone H3]-lysine4/36 N-trimethyltransferase SMYD: 135692235; [histone H4]-lysine20 N-methyltransferase SETD8: 135683223; [histone H3]-lysine27 N-trimethyltransferase EZH2: 135681585; [histone H3]-lysine4 N-methyltransferase: 135686826; [histone H3]-lysine36 N-dimethyltransferase SETMAR: 135690895; calmodulin-lysine N-methyltransferase: 135692057; [histone H4]-lysine20 N-methyltransferase PRDM6: 135687296; [histone H3]-lysine4 N-trimethyltransferase PRDM7/9: 135680743.
* Protein N6-methyl-L-lysine <=> Protein N6,N6-dimethyl-L-lysine. S-Adenosyl-L-methionine + Protein N6-methyl-L-lysine <=> S-Adenosyl-L-homocysteine + Protein N6,N6-dimethyl-L-lysine (R04866, EC 2.1.1.354, 2.1.1.355, 2.1.1.356, 2.1.1.357, 2.1.1.362, 2.1.1.60). Catalysed by [histone H3]-lysine9 N-trimethyltransferase SUV39H: 135692902; [histone H3]-lysine9 N-trimethyltransferase EHMT: 135693921; [histone H3]-lysine4/36 N-trimethyltransferase SMYD: 135692235; [histone H4]-N-methyl-L-lysine20 N-methyltransferase: 135695438; [histone H3]-lysine27 N-trimethyltransferase EZH2: 135681585; [histone H3]-lysine36 N-dimethyltransferase SETMAR: 135690895; calmodulin-lysine N-methyltransferase: 135692057; [histone H3]-lysine4 N-trimethyltransferase PRDM7/9: 135680743.
* Protein N6,N6-dimethyl-L-lysine <=> Protein N6,N6,N6-trimethyl-L-lysine. S-Adenosyl-L-methionine + Protein N6,N6-dimethyl-L-lysine <=> S-Adenosyl-L-homocysteine + Protein N6,N6,N6-trimethyl-L-lysine (R04867, EC 2.1.1.354, 2.1.1.355, 2.1.1.356, 2.1.1.60). Catalysed by [histone H3]-lysine9 N-trimethyltransferase SUV39H: 135692902; [histone H3]-lysine9 N-trimethyltransferase EHMT: 135693921; [histone H3]-lysine4/36 N-trimethyltransferase SMYD: 135692235; [histone H3]-lysine27 N-trimethyltransferase EZH2: 135681585; calmodulin-lysine N-methyltransferase: 135692057; [histone H3]-lysine4 N-trimethyltransferase PRDM7/9: 135680743.
* 3-Hydroxyisovaleryl-CoA <=> 3-Methylcrotonyl-CoA. 3-Hydroxyisovaleryl-CoA <=> 3-Methylcrotonyl-CoA + H2O (R04137, EC 4.2.1.17). Catalysed by enoyl-CoA hydratase: 135691636; enoyl-CoA hydratase / long-chain 3-hydroxyacyl-CoA dehydrogenase: 135688755.
* 2-Acyl-1-alkyl-sn-glycero-3-phosphate <=> 1-Alkyl-2-acylglycerol. 2-Acyl-1-alkyl-sn-glycero-3-phosphate + H2O <=> 1-Alkyl-2-acylglycerol + Orthophosphate (R04162, EC 3.1.3.4). Catalysed by phospholipid phosphatase: 135694704.
* Globoside <=> alpha-D-Galactosyl-(1->4)-beta-D-galactosyl-(1->4)-beta-D-glucosyl-(1<->1)-ceramide. alpha-D-Galactosyl-(1->4)-beta-D-galactosyl-(1->4)-beta-D-glucosyl-(1<->1)-ceramide + N-Acetyl-D-galactosamine <=> Globoside + H2O (R04184, EC 3.2.1.52). Catalysed by hexosaminidase: 135680745, 135680746, 135680860, 135682581, 135695858.
* (2S,3S)-3-Hydroxy-2-methylbutanoyl-CoA <=> 2-Methylacetoacetyl-CoA. (2S,3S)-3-Hydroxy-2-methylbutanoyl-CoA + NAD+ <=> 2-Methylacetoacetyl-CoA + NADH + H+ (R04203, EC 1.1.1.178, 1.1.1.35). Catalysed by 3-hydroxyacyl-CoA dehydrogenase: 135693799, 135693800; 3-hydroxyacyl-CoA dehydrogenase / 3-hydroxy-2-methylbutyryl-CoA dehydrogenase: 135686412.
* (2S,3S)-3-Hydroxy-2-methylbutanoyl-CoA <=> 2-Methylbut-2-enoyl-CoA. (2S,3S)-3-Hydroxy-2-methylbutanoyl-CoA <=> 2-Methylbut-2-enoyl-CoA + H2O (R04204, EC 4.2.1.17). Catalysed by enoyl-CoA hydratase: 135691636; enoyl-CoA hydratase / long-chain 3-hydroxyacyl-CoA dehydrogenase: 135688755.
* 2-Methylbut-2-enoyl-CoA <=> (S)-2-Methylbutanoyl-CoA. (S)-2-Methylbutanoyl-CoA + Acceptor <=> 2-Methylbut-2-enoyl-CoA + Reduced acceptor (R03172, EC 1.3.8.1, 1.3.8.5, 1.3.8.7). Catalysed by butyryl-CoA dehydrogenase: 135683819; acyl-CoA dehydrogenase: 135693220; short-chain 2-methylacyl-CoA dehydrogenase: 135683914.
* 2-Aminoethylphosphonate <=> CMP-2-aminoethylphosphonate. CTP + 2-Aminoethylphosphonate <=> Diphosphate + CMP-2-aminoethylphosphonate (R04247, EC 2.7.7.14). Catalysed by ethanolamine-phosphate cytidylyltransferase: 135683571.
* CMP-2-aminoethylphosphonate <=> Diacylglyceryl-2-aminoethylphosphonate. CMP-2-aminoethylphosphonate + 1,2-Diacyl-sn-glycerol <=> CMP + Diacylglyceryl-2-aminoethylphosphonate (R04920, EC 2.7.8.1). Catalysed by ethanolaminephosphotransferase: 135689098; choline/ethanolamine phosphotransferase: 135685994, 135685995, 135686583.
* trans-3-Hydroxy-L-proline <=> 1-Pyrroline-2-carboxylate. trans-3-Hydroxy-L-proline <=> 1-Pyrroline-2-carboxylate + H2O (R04374, EC 4.2.1.77). Catalysed by trans-L-3-hydroxyproline dehydratase: 135684891.
* O-1-Alk-1-enyl-2-acyl-sn-glycero-3-phosphoethanolamine <=> 1-Alkyl-2-acylglycerophosphoethanolamine. 1-Alkyl-2-acylglycerophosphoethanolamine + 2 Ferrocytochrome b5 + Oxygen + 2 H+ <=> O-1-Alk-1-enyl-2-acyl-sn-glycero-3-phosphoethanolamine + 2 Ferricytochrome b5 + 2 H2O (R04571, EC 1.14.19.77). Catalysed by plasmanylethanolamine desaturase: 135690858.
* O-1-Alk-1-enyl-2-acyl-sn-glycero-3-phosphoethanolamine <=> 1-Alkenyl-2-acylglycerol. O-1-Alk-1-enyl-2-acyl-sn-glycero-3-phosphoethanolamine + CMP <=> 1-Alkenyl-2-acylglycerol + CDP-ethanolamine (R07384, EC 2.7.8.1). Catalysed by ethanolaminephosphotransferase: 135689098; choline/ethanolamine phosphotransferase: 135685994, 135685995, 135686583.
* O-1-Alk-1-enyl-2-acyl-sn-glycero-3-phosphoethanolamine <=> 2-Acyl-1-(1-alkenyl)-sn-glycero-3-phosphate. O-1-Alk-1-enyl-2-acyl-sn-glycero-3-phosphoethanolamine + H2O <=> 2-Acyl-1-(1-alkenyl)-sn-glycero-3-phosphate + Ethanolamine (R07385, EC 3.1.4.4). Catalysed by phospholipase D1/2: 135693364; phospholipase D3/4: 135694950.
* Phosphatidylinositol-3,4,5-trisphosphate <=> 1-Phosphatidyl-D-myo-inositol 4,5-bisphosphate. Phosphatidylinositol-3,4,5-trisphosphate + H2O <=> 1-Phosphatidyl-D-myo-inositol 4,5-bisphosphate + Orthophosphate (R04513, EC 3.1.3.67). Catalysed by phosphatidylinositol-3,4,5-trisphosphate 3-phosphatase and dual-specificity protein phosphatase PTEN: 135681007.
* Phosphatidylinositol-3,4,5-trisphosphate <=> 1-Phosphatidyl-D-myo-inositol 4,5-bisphosphate. ATP + 1-Phosphatidyl-D-myo-inositol 4,5-bisphosphate <=> ADP + Phosphatidylinositol-3,4,5-trisphosphate (R04545, EC 2.7.1.153). Catalysed by phosphatidylinositol-4,5-bisphosphate 3-kinase catalytic subunit alpha/beta/delta: 135681870.
* D-Galactosyl-N-acetyl-D-galactosaminyl-(N-acetylneuraminyl)-D-galactosyl-D-glucosylceramide <=> N-Acetyl-D-galactosaminyl-(N-acetylneuraminyl)-D-galactosyl-D-glucosylceramide. D-Galactosyl-N-acetyl-D-galactosaminyl-(N-acetylneuraminyl)-D-galactosyl-D-glucosylceramide + H2O <=> N-Acetyl-D-galactosaminyl-(N-acetylneuraminyl)-D-galactosyl-D-glucosylceramide + D-Galactose (R04633, EC 3.2.1.23). Catalysed by beta-galactosidase: 135682031, 135696645.
* N-Acetyl-D-galactosaminyl-(N-acetylneuraminyl)-D-galactosyl-D-glucosylceramide <=> GM3. N-Acetyl-D-galactosaminyl-(N-acetylneuraminyl)-D-galactosyl-D-glucosylceramide + H2O <=> GM3 + N-Acetyl-D-galactosamine (R04586, EC 3.2.1.52). Catalysed by hexosaminidase: 135680745, 135680746, 135680860, 135682581, 135695858.
* 21-Deoxycortisol <=> 11beta-Hydroxyprogesterone. 21-Deoxycortisol + [Oxidized NADPH---hemoprotein reductase] + H2O <=> 11beta-Hydroxyprogesterone + [Reduced NADPH---hemoprotein reductase] + Oxygen (R04852, EC 1.14.14.19). Catalysed by steroid 17alpha-monooxygenase / 17alpha-hydroxyprogesterone deacetylase: 135685504, 135686448, 135687123, 135689501, 135689767, 135689768, 135690225, 135694397, 135694459, 135695166, 135695610, 135696563.
* 5-Hydroxyindoleacetaldehyde <=> 5-Hydroxyindoleacetate. 5-Hydroxyindoleacetaldehyde + NAD+ + H2O <=> 5-Hydroxyindoleacetate + H+ + NADH (R04903, EC 1.2.1.3). Catalysed by aldehyde dehydrogenase (NAD+): 135682462, 135683894, 135683895, 135687782, 135687824; aldehyde dehydrogenase family 9 member A1: 135693315; aldehyde dehydrogenase family 7 member A1: 135687624.
* 5-Hydroxykynurenamine <=> 4,6-Dihydroxyquinoline. 5-Hydroxykynurenamine + H2O + Oxygen <=> 4,6-Dihydroxyquinoline + Ammonia + Hydrogen peroxide + H2O (R04908, EC 1.4.3.4). Catalysed by monoamine oxidase: 135682505.
* Se-Methyl-L-selenocysteine <=> Methaneselenol. Se-Methyl-L-selenocysteine + H2O <=> Pyruvate + Ammonia + Methaneselenol (R09366, EC 4.4.1.1, 4.4.1.13). Catalysed by kynurenine---oxoglutarate transaminase / cysteine-S-conjugate beta-lyase / glutamine---phenylpyruvate transaminase: 135694174; cystathionine gamma-lyase: 135695104.
* L-Selenocystathionine <=> Selenohomocysteine. L-Selenocystathionine + H2O <=> Selenohomocysteine + Ammonia + Pyruvate (R04941, EC 4.4.1.13). Catalysed by kynurenine---oxoglutarate transaminase / cysteine-S-conjugate beta-lyase / glutamine---phenylpyruvate transaminase: 135694174.
* Selenohomocysteine <=> L-Selenomethionine. Selenohomocysteine + 5-Methyltetrahydropteroyltri-L-glutamate <=> L-Selenomethionine + Tetrahydropteroyltri-L-glutamate (R09365, EC 2.1.1.13). Catalysed by 5-methyltetrahydrofolate--homocysteine methyltransferase: 135686684.
* L-Selenomethionine <=> Methaneselenol. L-Selenomethionine + H2O <=> Methaneselenol + Ammonia + 2-Oxobutanoate (R04770, EC 4.4.1.1). Catalysed by cystathionine gamma-lyase: 135695104.
* L-Selenomethionine <=> Selenomethionyl-tRNA(Met). ATP + L-Selenomethionine + tRNA(Met) <=> AMP + Diphosphate + Selenomethionyl-tRNA(Met) (R04773, EC 6.1.1.10). Catalysed by methionyl-tRNA synthetase: 135682544.
* D-Urobilinogen <=> Bilirubin beta-diglucuronide. Bilirubin beta-diglucuronide + 2 H2O + 3 Reduced acceptor <=> D-Urobilinogen + 2 D-Glucuronate + 3 Acceptor (R04979, EC 3.2.1.31). Catalysed by beta-glucuronidase: 135683179.
* GA1 <=> GA2. GA1 + H2O <=> GA2 + D-Galactose (R05112, EC 3.2.1.23). Catalysed by beta-galactosidase: 135682031, 135696645.
* GA2 <=> Lactosylceramide. GA2 + H2O <=> Lactosylceramide + N-Acetyl-D-galactosamine (R03492, EC 3.2.1.52). Catalysed by hexosaminidase: 135680745, 135680746, 135680860, 135682581, 135695858.
* trans-3-Chloroacrylic acid <=> trans-3-Chloroallyl aldehyde. trans-3-Chloroallyl aldehyde + H2O <=> trans-3-Chloroacrylic acid + 2 H+ (R05237, EC 1.2.1.3). Catalysed by aldehyde dehydrogenase (NAD+): 135682462, 135683894, 135683895, 135687782, 135687824.
* trans-3-Chloroallyl aldehyde <=> trans-3-Chloro-2-propene-1-ol. trans-3-Chloro-2-propene-1-ol + NAD+ <=> trans-3-Chloroallyl aldehyde + NADH + H+ (R05233, EC 1.1.1.1). Catalysed by S-(hydroxymethyl)glutathione dehydrogenase / alcohol dehydrogenase: 135689995.
* cis-3-Chloroacrylic acid <=> cis-3-Chloroallyl aldehyde. cis-3-Chloroallyl aldehyde + H2O <=> cis-3-Chloroacrylic acid + 2 H+ (R05238, EC 1.2.1.3). Catalysed by aldehyde dehydrogenase (NAD+): 135682462, 135683894, 135683895, 135687782, 135687824.
* cis-3-Chloroallyl aldehyde <=> cis-3-Chloro-2-propene-1-ol. cis-3-Chloro-2-propene-1-ol + NAD+ <=> cis-3-Chloroallyl aldehyde + NADH + H+ (R05234, EC 1.1.1.1). Catalysed by S-(hydroxymethyl)glutathione dehydrogenase / alcohol dehydrogenase: 135689995.
* Chloroacetic acid <=> Chloroacetaldehyde. Chloroacetaldehyde + NAD+ + H2O <=> Chloroacetic acid + NADH + H+ (R05286, EC 1.2.1.3). Catalysed by aldehyde dehydrogenase (NAD+): 135682462, 135683894, 135683895, 135687782, 135687824.
* Forssman antigen <=> Globoside. H2O + Forssman antigen <=> N-Acetyl-D-galactosamine + Globoside (R05966, EC 3.2.1.49). Catalysed by alpha-N-acetylgalactosaminidase: 135687378.
* 9(10)-EpOME <=> Linoleate. Linoleate + Oxygen + NADPH + H+ <=> 9(10)-EpOME + NADP+ + H2O (R07055, EC 1.14.14.1). Catalysed by cytochrome P450 family 3 subfamily A: 135684278, 135684281, 135684282, 135684284.
* 12(13)-EpOME <=> Linoleate. Linoleate + Oxygen + NADPH + H+ <=> 12(13)-EpOME + NADP+ + H2O (R07056, EC 1.14.14.1). Catalysed by cytochrome P450 family 3 subfamily A: 135684278, 135684281, 135684282, 135684284.
* D-Arabitol <=> D-Xylulose. D-Arabitol + NADP+ <=> D-Xylulose + NADPH + H+ (R07143, EC 1.1.1.287). Catalysed by D-arabinitol dehydrogenase (NADP+): 135680858, 135696797.
* D-Arabitol <=> D-Ribulose. D-Arabitol + NADP+ <=> D-Ribulose + NADPH + H+ (R07144, EC 1.1.1.287). Catalysed by D-arabinitol dehydrogenase (NADP+): 135680858, 135696797.
* 1-(1-Alkenyl)-sn-glycero-3-phosphoethanolamine <=> O-1-Alk-1-enyl-2-acyl-sn-glycero-3-phosphoethanolamine. O-1-Alk-1-enyl-2-acyl-sn-glycero-3-phosphoethanolamine + H2O <=> 1-(1-Alkenyl)-sn-glycero-3-phosphoethanolamine + Carboxylate (R07379, EC 3.1.1.4). Catalysed by secretory phospholipase A2: 135681022, 135684208, 135684221, 135688785, 135689109, 135690794; calcium-independent phospholipase A2: 135692311.
* 1-(1-Alkenyl)-sn-glycero-3-phosphoethanolamine <=> 1-(1-Alkenyl)-sn-glycero-3-phosphate. 1-(1-Alkenyl)-sn-glycero-3-phosphoethanolamine + H2O <=> 1-(1-Alkenyl)-sn-glycero-3-phosphate + Ethanolamine (R07388, EC 3.1.4.39). Catalysed by lysophospholipase D: 135696283.
* 9-cis-Retinal <=> 9-cis-Retinoic acid. 9-cis-Retinal + NAD+ + H2O <=> 9-cis-Retinoic acid + NADH + H+ (R08385, EC 1.2.1.36). Catalysed by retinal dehydrogenase: 135692583.
* 9-cis-Retinol <=> 9-cis-Retinal. 9-cis-Retinol + NADP+ <=> 9-cis-Retinal + NADPH + H+ (R08383, EC 1.1.1.-). Catalysed by dehydrogenase/reductase SDR family member 4: 135691336; retinol dehydrogenase 12: 135685553, 135695031, 135695032, 135695116.
* Allopregnanolone <=> 5alpha-Pregnane-3alpha,17alpha-diol-20-one. Allopregnanolone + [Reduced NADPH---hemoprotein reductase] + Oxygen <=> 5alpha-Pregnane-3alpha,17alpha-diol-20-one + [Oxidized NADPH---hemoprotein reductase] + H2O (R13213, EC 1.14.14.19). Catalysed by steroid 17alpha-monooxygenase / 17alpha-hydroxyprogesterone deacetylase: 135685504, 135686448, 135687123, 135689501, 135689767, 135689768, 135690225, 135694397, 135694459, 135695166, 135695610, 135696563.
* N-Acetyl-D-galactosamine <=> N-Acetyl-alpha-D-galactosamine 1-phosphate. N-Acetyl-D-galactosamine + ATP <=> N-Acetyl-alpha-D-galactosamine 1-phosphate + ADP (R08967, EC 2.7.1.157). Catalysed by N-acetylgalactosamine kinase: 135695644.
* Links Long-chain acyl-CoA and CoA. Long-chain acyl-CoA + H2O <=> Long-chain fatty acid + CoA (R09450, EC 3.1.2.2). Catalysed by acyl-coenzyme A thioesterase THEM4: 135687194; acyl-coenzyme A thioesterase 7: 135688616; acyl-coenzyme A thioesterase MBLAC2: 135687669.
* Prostaglandin F2alpha <=> Prostaglandin H2. Thioredoxin + Prostaglandin H2 <=> Thioredoxin disulfide + Prostaglandin F2alpha (R09506, EC 1.11.1.20). Catalysed by prostamide/prostaglandin F2alpha synthase: 135688048.
* Phosphatidylinositol-3,4,5-trisphosphate <=> 1-Phosphatidyl-1D-myo-inositol 3,4-bisphosphate. Phosphatidylinositol-3,4,5-trisphosphate + H2O <=> 1-Phosphatidyl-1D-myo-inositol 3,4-bisphosphate + Orthophosphate (R09827, EC 3.1.3.36, 3.1.3.86). Catalysed by inositol polyphosphate 5-phosphatase INPP5B/F: 135685225; phosphatidylinositol-3,4,5-trisphosphate 5-phosphatase 2: 135684867; inositol polyphosphate 5-phosphatase INPP5E: 135693961; synaptojanin: 135681040.
* Leukotriene C4 <=> Leukotriene D4. Leukotriene C4 + H2O <=> Leukotriene D4 + L-Glutamate (R09875, EC 3.4.19.14). Catalysed by gamma-glutamyltranspeptidase / glutathione hydrolase / leukotriene-C4 hydrolase: 135683091, 135683092, 135683439, 135683658, 135683660, 135683662, 135683663, 135689816, 135694637, 135694737, 135694738.
* 1D-chiro-Inositol <=> 1-Keto-D-chiro-inositol. 1D-chiro-Inositol + NAD+ <=> 1-Keto-D-chiro-inositol + NADH + H+ (R09951, EC 1.1.1.369). Catalysed by myo-inositol 2-dehydrogenase / D-chiro-inositol 1-dehydrogenase: 135688546.
* 2,3-Epoxymenaquinone <=> Menaquinol. 2,3-Epoxymenaquinone + Gla protein + H2O <=> Menaquinol + Gla protein precursor + CO2 + Oxygen (R09991, EC 4.1.1.90). Catalysed by vitamin K-dependent gamma-carboxylase: 135688232.
* 2,3-Epoxymenaquinone <=> Menaquinone. 2,3-Epoxymenaquinone + Dithiothreitol <=> Menaquinone + Oxidized dithiothreitol + H2O (R09992, EC 1.17.4.4). Catalysed by vitamin-K-epoxide reductase (warfarin-sensitive): 135683730.
* N-Acetylaspartylglutamylglutamate <=> N-Acetylaspartylglutamate. N-Acetylaspartylglutamylglutamate + H2O <=> N-Acetylaspartylglutamate + L-Glutamate (R10688, EC 3.4.17.21). Catalysed by glutamate carboxypeptidase II (folate hydrolase 1): 135693287, 135694927.
* N-Acetylaspartylglutamate <=> N-Acetyl-L-aspartate. N-Acetylaspartylglutamate + H2O <=> N-Acetyl-L-aspartate + L-Glutamate (R10687, EC 3.4.17.21). Catalysed by glutamate carboxypeptidase II (folate hydrolase 1): 135693287, 135694927.
* Very-long-chain (3R)-3-hydroxyacyl-CoA <=> Very-long-chain 3-oxoacyl-CoA. Very-long-chain (3R)-3-hydroxyacyl-CoA + NADP+ <=> Very-long-chain 3-oxoacyl-CoA + NADPH + H+ (R10826, EC 1.1.1.330). Catalysed by 17beta-estradiol 17-dehydrogenase / very-long-chain 3-oxoacyl-CoA reductase: 135680928.
* Very-long-chain (3R)-3-hydroxyacyl-CoA <=> Very-long-chain trans-2,3-dehydroacyl-CoA. Very-long-chain (3R)-3-hydroxyacyl-CoA <=> Very-long-chain trans-2,3-dehydroacyl-CoA + H2O (R10827, EC 4.2.1.134). Catalysed by very-long-chain (3R)-3-hydroxyacyl-CoA dehydratase: 135687159, 135688250.
* 1-Phosphatidyl-1D-myo-inositol 3,5-bisphosphate <=> 1-Phosphatidyl-1D-myo-inositol 5-phosphate. 1-Phosphatidyl-1D-myo-inositol 3,5-bisphosphate + H2O <=> 1-Phosphatidyl-1D-myo-inositol 5-phosphate + Orthophosphate (R10928, EC 3.1.3.95). Catalysed by myotubularin-related protein 1/2: 135686753, 135691154, 135695464; myotubularin-related protein 3/4: 135683981; myotubularin-related protein 6/7/8: 135686695.
* 1-Phosphatidyl-1D-myo-inositol 5-phosphate <=> 1-Phosphatidyl-D-myo-inositol 4,5-bisphosphate. ATP + 1-Phosphatidyl-1D-myo-inositol 5-phosphate <=> ADP + 1-Phosphatidyl-D-myo-inositol 4,5-bisphosphate (R05803, EC 2.7.1.149). Catalysed by 1-phosphatidylinositol-5-phosphate 4-kinase: 135682912.
* (S)-2-Aminobutanoate <=> 2-Oxobutanoate. (S)-2-Aminobutanoate + 2-Oxoglutarate <=> 2-Oxobutanoate + L-Glutamate (R10991, EC 2.6.1.42). Catalysed by branched-chain amino acid aminotransferase: 135695365, 135695416.
* (S)-2-Aminobutanoate <=> 2-Oxobutanoate. L-Alanine + 2-Oxobutanoate <=> Pyruvate + (S)-2-Aminobutanoate (R10992, EC 2.6.1.44). Catalysed by alanine-glyoxylate transaminase / (R)-3-amino-2-methylpropionate-pyruvate transaminase: 135691333.
* (S)-2-Aminobutanoate <=> gamma-L-Glutamyl-L-2-aminobutyrate. ATP + L-Glutamate + (S)-2-Aminobutanoate <=> ADP + Orthophosphate + gamma-L-Glutamyl-L-2-aminobutyrate (R10993, EC 6.3.2.2). Catalysed by glutamate---cysteine ligase catalytic subunit: 135690033, 135690035, 135690037; glutamate---cysteine ligase regulatory subunit: 135693541.
* gamma-L-Glutamyl-L-2-aminobutyrate <=> Ophthalmate. ATP + gamma-L-Glutamyl-L-2-aminobutyrate + Glycine <=> ADP + Orthophosphate + Ophthalmate (R10994, EC 6.3.2.3). Catalysed by glutathione synthase: 135690573.
* 1-Phosphatidyl-1D-myo-inositol 3,5-bisphosphate <=> 1-Phosphatidyl-1D-myo-inositol 3-phosphate. 1-Phosphatidyl-1D-myo-inositol 3,5-bisphosphate + H2O <=> 1-Phosphatidyl-1D-myo-inositol 3-phosphate + Orthophosphate (R12124, EC 3.1.3.-). Catalysed by phosphatidylinositol 3,5-bisphosphate 5-phosphatase: 135685412.
* Dolichol <=> Dolichyl phosphate. CTP + Dolichol <=> CDP + Dolichyl phosphate (R01018, EC 2.7.1.108). Catalysed by dolichol kinase: 135693400.
* C22972 <=> C22966 + Hexadecanoic acid. C22972 + H2O <=> C22966 + Hexadecanoic acid (R12687, EC 3.-.-.-). Catalysed by GPI inositol-deacylase: 135688289.
* C22966 <=> C22967. C22966 + H2O <=> C22967 + Unsaturated fatty acid (R13395, EC 3.1.1.-). Catalysed by post-GPI attachment to proteins factor 3: 135682249.
* 5alpha-Pregnane-3,20-dione <=> 5alpha-Pregnan-17alpha-ol-3,20-dione. 5alpha-Pregnane-3,20-dione + [Reduced NADPH---hemoprotein reductase] + Oxygen <=> 5alpha-Pregnan-17alpha-ol-3,20-dione + [Oxidized NADPH---hemoprotein reductase] + H2O (R13212, EC 1.14.14.19). Catalysed by steroid 17alpha-monooxygenase / 17alpha-hydroxyprogesterone deacetylase: 135685504, 135686448, 135687123, 135689501, 135689767, 135689768, 135690225, 135694397, 135694459, 135695166, 135695610, 135696563.
* 21-Deoxycortisol <=> 11beta-Hydroxyandrost-4-ene-3,17-dione. 21-Deoxycortisol + [Reduced NADPH---hemoprotein reductase] + Oxygen <=> 11beta-Hydroxyandrost-4-ene-3,17-dione + Acetate + [Oxidized NADPH---hemoprotein reductase] + H2O (R13460, EC 1.14.14.32). Catalysed by steroid 17alpha-monooxygenase / 17alpha-hydroxyprogesterone deacetylase: 135685504, 135686448, 135687123, 135689501, 135689767, 135689768, 135690225, 135694397, 135694459, 135695166, 135695610, 135696563.
* Acyl-[acyl-carrier protein] + Malonyl-[acyl-carrier protein] <=> 3-Oxoacyl-[acyl-carrier protein] + CO2 + Acyl-carrier protein (R02768, EC 2.3.1.179). Catalysed by 3-oxoacyl-[acyl-carrier-protein] synthase II: 135682276.

Other genes on the map:
* 135690575: uncharacterized protein LOC135690575 [K00411; EC 7.1.1.8]
* CYTB (33911771): ubiquinol-cytochrome c reductase cytochrome b subunit [K00412]
* 135691117: ubiquinol-cytochrome c reductase cytochrome c1 subunit [K00413]
* 135691610: ubiquinol-cytochrome c reductase core subunit 2 [K00415]
* 135688416: D-glucuronyl C5-epimerase B-like [K01793; EC 5.1.3.17]
* ATP6 (33911762): F-type H+-transporting ATPase subunit a [K02126]
* 135695462: F-type H+-transporting ATPase subunit b [K02127]
* 135682856: F-type H+-transporting ATPase subunit c [K02128]
* 135687323: F-type H+-transporting ATPase subunit alpha [K02132]
* 135681897: ATP synthase subunit beta, mitochondrial [K02133; EC 7.1.2.2]
* 135694596: F-type H+-transporting ATPase subunit delta [K02134]
* 135692550: F-type H+-transporting ATPase subunit gamma [K02136]
* 135685331: F-type H+-transporting ATPase subunit O [K02137]
* 135692222: F-type H+-transporting ATPase subunit d [K02138]
* 135684251: F-type H+-transporting ATPase subunit g [K02140]
* 135689616: V-type H+-transporting ATPase subunit H [K02144]
* 135684663: V-type proton ATPase catalytic subunit A-like [K02145; EC 7.1.2.2]
* 135691114: V-type H+-transporting ATPase subunit d [K02146]
* 135696463: V-type H+-transporting ATPase subunit B [K02147]
* 135696583: V-type H+-transporting ATPase subunit C [K02148]
* 135688503: V-type H+-transporting ATPase subunit D [K02149]
* 135683434: V-type H+-transporting ATPase subunit E [K02150]
* 135682714: V-type H+-transporting ATPase subunit F [K02151]
* 135693402: V-type H+-transporting ATPase subunit G [K02152]
* 135682743: V-type H+-transporting ATPase subunit a [K02154]
* 135686417: V-type H+-transporting ATPase 16kDa proteolipid subunit [K02155]
* COX1 (33911779): cytochrome c oxidase subunit I [K02256; EC 7.1.1.9]
* 135691842: cytochrome c oxidase assembly protein subunit 11 [K02258]
* COX3 (33911763): cytochrome c oxidase subunit 3 [K02262]
* 135691219: cytochrome c oxidase subunit 4 [K02263]
* 135687376: cytochrome c oxidase subunit 5a [K02264]
* 135689280: cytochrome c oxidase subunit 5b [K02265]
* 135682331: fucose mutarotase-like [K02431; EC 5.1.3.29]
* 135686681: glucosamine-6-phosphate isomerase 2-like [K02564; EC 3.5.99.6]
* 135690011: bifunctional heparan sulfate N-deacetylase/N-sulfotransferase 4-like isoform X1 [K02579; EC 3.5.1.-, 2.8.2.8]
* 135688052: MFS transporter, PAT family, solute carrier family 33 (acetyl-CoA transportor), member 1 [K03372; EC 2.3.1.-]
* 135694870: V-type H+-transporting ATPase 21kDa proteolipid subunit [K03661]
* 135686195: V-type H+-transporting ATPase S1 subunit [K03662]
* 135681414: uncharacterized protein LOC135681414 [K03885; EC 1.6.5.9]
* 135690654: uncharacterized protein LOC135690654 [K03885; EC 1.6.5.9]
* 135691246: LOW QUALITY PROTEIN: probable NADH dehydrogenase [K03885; EC 1.6.5.9]
* 135687235: NADH dehydrogenase (ubiquinone) Fe-S protein 4 [K03937]
* 135691424: NADH dehydrogenase (ubiquinone) Fe-S protein 6 [K03939]
* 135685888: NADH dehydrogenase (ubiquinone) 1 alpha subcomplex subunit 2 [K03946]
* 135689672: cytochrome c oxidase subunit NDUFA4-like [K03948]
* 135686569: NADH dehydrogenase (ubiquinone) 1 alpha subcomplex subunit 5 [K03949]
* 135683191: NADH dehydrogenase (ubiquinone) 1 alpha subcomplex subunit 6 [K03950]
* 135695222: NADH dehydrogenase (ubiquinone) 1 alpha subcomplex subunit 7 [K03951]
* 135681964: NADH dehydrogenase (ubiquinone) 1 alpha subcomplex subunit 8 [K03952]
* 135695542: NADH dehydrogenase (ubiquinone) 1 alpha subcomplex subunit 9 [K03953]
* 135694709: NADH dehydrogenase (ubiquinone) 1 alpha subcomplex subunit 11 [K03956]
* 135681663: NADH dehydrogenase (ubiquinone) 1 beta subcomplex subunit 8 [K03964]
* 135691317: NADH dehydrogenase (ubiquinone) 1 beta subcomplex subunit 9 [K03965]
* 135691429: GPI-anchor transamidase subunit GAA1 [K05289]
* 135693771: GPI-anchor transamidase subunit K [K05290]
* 135691107: GPI-anchor transamidase subunit S [K05291]
* 135691368: GPI-anchor transamidase subunit T [K05292]
* 135691422: GPI-anchor transamidase subunit U [K05293]
* 135693751: cytochrome c [K08738]
* 135686505: NADH dehydrogenase (ubiquinone) 1 alpha subcomplex subunit 12 [K11352]
* 135687616: NADH dehydrogenase (ubiquinone) 1 alpha subcomplex subunit 13 [K11353]
* 135696588: 6-phosphofructo-2-kinase/fructose-2, 6-bisphosphatase 2-like isoform X1 [K19028; EC 2.7.1.105, 3.1.3.46]
* 135692751: 6-phosphofructo-2-kinase/fructose-2, 6-bisphosphatase 4-like isoform X1 [K19030; EC 2.7.1.105, 3.1.3.46]

Modules complete in this genome:
* Serine biosynthesis, glycerate-3P => serine (M00020)
* Methionine degradation (M00035)
* Ubiquinone biosynthesis, eukaryotes, 4-hydroxybenzoate + polyprenyl-PP => ubiquinone (M00128)
* Ascorbate biosynthesis, animals, glucose-1P => ascorbate (M00129)
* Pyrimidine degradation, uracil => beta-alanine, thymine => 3-aminoisobutanoate (M00046)
* De novo purine biosynthesis, PRPP + glutamine => IMP (M00048)
* Adenine ribonucleotide biosynthesis, IMP => ADP,ATP (M00049)
* Guanine ribonucleotide biosynthesis, IMP => GDP,GTP (M00050)
* Pyrimidine ribonucleotide biosynthesis, UMP => UDP/UTP,CDP/CTP (M00052)
* Inositol phosphate metabolism, PI=> PIP2 => Ins(1,4,5)P3 => Ins(1,3,4,5)P4 (M00130)
* Inositol phosphate metabolism, Ins(1,3,4)P3 => phytate (M00132)
* Deoxyribonucleotide biosynthesis, ADP/GDP/CDP/UDP => dATP/dGTP/dCTP/dUTP (M00053)
* Leucine degradation, leucine => acetoacetate + acetyl-CoA (M00036)
* beta-Oxidation, acyl-CoA synthesis (M00086)
* GABA biosynthesis, eukaryotes, putrescine => GABA (M00135)
* C1-unit interconversion, eukaryotes (M00141)
* NADH:ubiquinone oxidoreductase, mitochondria (M00142)
* N-glycan precursor biosynthesis (M00055)
* Glycosaminoglycan biosynthesis, linkage tetrasaccharide (M00057)
* Glycosaminoglycan biosynthesis, chondroitin sulfate backbone (M00058)
* Glycosaminoglycan biosynthesis, heparan sulfate backbone (M00059)
* Cysteine biosynthesis, homocysteine + serine => cysteine (M00338)
* Tryptophan metabolism, tryptophan => kynurenine => 2-aminomuconate (M00038)
* Tyrosine degradation, tyrosine => homogentisate (M00044)
* Histidine degradation, histidine => N-formiminoglutamate => glutamate (M00045)
* Creatine pathway (M00047)
* Succinate dehydrogenase (ubiquinone) (M00148)
* Citrate cycle, first carbon oxidation, oxaloacetate => 2-oxoglutarate (M00010)
* Citrate cycle, second carbon oxidation, 2-oxoglutarate => oxaloacetate (M00011)
* Glycolysis, core module involving three-carbon compounds (M00002)
* Gluconeogenesis, oxaloacetate => fructose-6P (M00003)
* Pentose phosphate pathway (Pentose phosphate cycle) (M00004)
* PRPP biosynthesis, ribose-5P => PRPP (M00005)
* Pentose phosphate pathway, oxidative phase, glucose-6P => ribulose-5P (M00006)
* Glycolysis (Embden-Meyerhof pathway), glucose => pyruvate (M00001)
* Glutathione biosynthesis, glutamate => glutathione (M00118)
* Fatty acid elongation in endoplasmic reticulum (M00415)
* Pentose phosphate pathway, non-oxidative phase, fructose-6P => ribose-5P (M00007)
* Citrate cycle (TCA cycle, Krebs cycle) (M00009)
* Glucuronate pathway (uronate pathway) (M00014)
* Proline biosynthesis, glutamate => proline (M00015)
* Acylglycerol degradation (M00098)
* Sphingosine biosynthesis (M00099)
* Sphingosine degradation (M00100)
* Propanoyl-CoA metabolism, propanoyl-CoA => succinyl-CoA (M00741)
* Cytochrome bc1 complex respiratory unit (M00151)
* UDP-Glc biosynthesis, Glc => UDP-Glc (M00549)
* Betaine biosynthesis, choline => betaine (M00555)
* Glycine cleavage system (M00621)
* Galactose degradation, Leloir pathway, galactose => alpha-D-glucose-1P (M00632)
* UDP-Gal biosynthesis, Gal => UDP-Gal (M00554)
* N-glycan precursor trimming (M00073)
* Pyruvate oxidation, pyruvate => acetyl-CoA (M00307)
* beta-Oxidation (M00087)
* Triacylglycerol biosynthesis (M00089)
* Phosphatidylethanolamine (PE) biosynthesis, ethanolamine => PE (M00092)
* Ceramide biosynthesis (M00094)
* beta-Oxidation, peroxisome, VLCFA (M00861)
* Heme biosynthesis, animals and fungi, glycine => heme (M00868)
* Arginine biosynthesis, ornithine => arginine (M00844)
* Glycogen degradation, glycogen => glucose-6P (M00855)
* Glycogen biosynthesis, glucose-1P => glycogen/starch (M00854)
* Lipoic acid biosynthesis, eukaryotes, octanoyl-ACP => dihydrolipoyl-H (M00882)
* Lipoic acid biosynthesis, animals and bacteria, octanoyl-ACP => dihydrolipoyl-H => dihydrolipoyl-E2 (M00883)
* Molybdenum cofactor biosynthesis, GTP => molybdenum cofactor (M00880)
* UDP-GlcNAc biosynthesis, eukaryotes, Fru-6P => UDP-GlcNAc (M00892)
* Pyrimidine deoxyribonucleotide biosynthesis, UDP => dTTP (M00938)
* Proline degradation, proline => glutamate (M00970)
* Proline metabolism (M00972)
* Betaine metabolism, animals, betaine => glycine (M00974)
* Adenine ribonucleotide degradation, AMP => Urate (M00958)
* NAD biosynthesis, tryptophan => quinolinate => NAD (M00912)
* Pyridoxal phosphate biosynthesis, R5P + glyceraldehyde-3P + glutamine => pyridoxal-P (M00916)
* GDP-L-Fuc biosynthesis, GDP-Man => GDP-L-Fuc (M01016)
* UDP-GlcNAc biosynthesis, GlcNAc => UDP-GlcNAc (M01003)
* GDP-Man biosynthesis, Man => GDP-Man (M01015)
* GDP-L-Fuc biosynthesis, L-Fuc => GDP-L-Fuc (M01001)
* GDP-Man biosynthesis, Fru-6P => GDP-Man (M01000)
